Cardiolipin Biosynthesis CL(i-14:0/i-13:0/i-16:0/a-13:0) (SMP0062150, PW063102)

Organism: Homo sapiens
Category: Disease

Description:
Cardiolipin (CL) is an important component of the inner mitochondrial membrane where it constitutes about 20% of the total lipid composition. It is essential for the optimal function of numerous enzymes that are involved in mitochondrial energy metabolism. (Wikipedia) Cardiolipin biosynthesis occurs mainly in the mitochondria, but there also exists an alternative synthesis route for CDP-diacylglycerol that takes place in the endoplasmic reticulum. This second route may supplement this pathway. All membrane-localized enzymes are coloured dark green in the image. First, dihydroxyacetone phosphate (or glycerone phosphate) from glycolysis is used by the cytosolic enzyme glycerol-3-phosphate dehydrogenase [NAD(+)] to synthesize sn-glycerol 3-phosphate. Second, the mitochondrial outer membrane enzyme glycerol-3-phosphate acyltransferase esterifies an acyl-group to the sn-1 position of sn-glycerol 3-phosphate to form 1-acyl-sn-glycerol 3-phosphate (lysophosphatidic acid or LPA). Third, the enzyme 1-acyl-sn-glycerol-3-phosphate acyltransferase converts LPA into phosphatidic acid (PA or 1,2-diacyl-sn-glycerol 3-phosphate) by esterifying an acyl-group to the sn-2 position of the glycerol backbone. PA is then transferred to the inner mitochondrial membrane to continue cardiolipin synthesis. Fourth, magnesium-dependent phosphatidate cytidylyltransferase catalyzes the conversion of PA into CDP-diacylglycerol. Fifth, CDP-diacylglycerol--glycerol-3-phosphate 3-phosphatidyltransferase synthesizes phosphatidylglycerophosphate (PGP). Sixth, phosphatidylglycerophosphatase and protein-tyrosine phosphatase dephosphorylates PGP to form phosphatidylglycerol (PG). Last, cardiolipin synthase catalyzes the synthesis of cardiolipin by transferring a phosphatidyl group from a second CDP-diacylglycerol to PG. It requires a divalent metal cation cofactor. Newly synthesized cardiolipins undergo remodeling, a process carried out by the enzyme tafazzin. A mutated tafazzin gene disrupts this post-synthetic remodeling and causes Barth syndrome (BTHS), an X-linked human disease (PMID: 16973164). BTHS patients seem to lack acyl specificity and consequently, many potential cardiolipin species can exist (PMID: 16226238).

Steps:
1. NADH + Dihydroxyacetone phosphate + Hydrogen Ion => NAD + Glycerol 3-phosphate; catalyst: Glycerol-3-phosphate dehydrogenase [NAD(+)], cytoplasmic (GPD1)
2. Isotetradecanoyl-CoA + Glycerol 3-phosphate => Coenzyme A + LPA(i-14:0/0:0); catalyst: Glycerol-3-phosphate acyltransferase 1, mitochondrial (GPAM)
3. LPA(i-14:0/0:0) + Isotridecanoyl-CoA => PA(i-14:0/i-13:0) + Coenzyme A; catalyst: 1-acyl-sn-glycerol-3-phosphate acyltransferase epsilon (AGPAT5)
4. PA(i-14:0/i-13:0) + Cytidine triphosphate => CDP-DG(i-14:0/i-13:0) + Pyrophosphate; catalyst: Phosphatidate cytidylyltransferase 2 (CDS2); EC 2.7.7.41
5. CDP-DG(i-14:0/i-13:0) + Glycerol 3-phosphate => Cytidine monophosphate + PGP(i-14:0/i-13:0); catalyst: CDP-diacylglycerol--glycerol-3-phosphate 3-phosphatidyltransferase, mitochondrial (PGS1); EC 2.7.8.5
6. Water + PGP(i-14:0/i-13:0) => PG(i-14:0/i-13:0) + Phosphate; catalyst: Phosphatidylglycerophosphatase and protein-tyrosine phosphatase 1 (PTPMT1)
7. PG(i-14:0/i-13:0) + CDP-DG(i-16:0/a-13:0) => Cytidine monophosphate + CL(i-14:0/i-13:0/i-16:0/a-13:0); catalyst: Cardiolipin synthase (CRLS1)

Linked pathways:
Glycolysis via Dihydroxyacetone phosphate

Proteins:
Phosphatidate cytidylyltransferase 2 (CDS2, O95674); Cardiolipin synthase (CRLS1, Q9UJA2); CDP-diacylglycerol--glycerol-3-phosphate 3-phosphatidyltransferase, mitochondrial (PGS1, Q32NB8); Glycerol-3-phosphate acyltransferase 1, mitochondrial (GPAM, Q9HCL2); Glycerol-3-phosphate dehydrogenase [NAD(+)], cytoplasmic (GPD1, P21695); Phosphatidylglycerophosphatase and protein-tyrosine phosphatase 1 (PTPMT1, Q8WUK0); 1-acyl-sn-glycerol-3-phosphate acyltransferase epsilon (AGPAT5, Q9NUQ2)

Metabolites:
CDP-DG(i-14:0/i-13:0); CDP-DG(i-16:0/a-13:0); CL(i-14:0/i-13:0/i-16:0/a-13:0); Coenzyme A; Cytidine monophosphate; Cytidine triphosphate; Dihydroxyacetone phosphate; Glycerol 3-phosphate; Hydrogen Ion; Isotetradecanoyl-CoA; Isotridecanoyl-CoA; LPA(i-14:0/0:0); NAD; NADH; PA(i-14:0/i-13:0); PG(i-14:0/i-13:0); PGP(i-14:0/i-13:0); Phosphate; Pyrophosphate; Water

References:
PMID 16678169, PMID 21173190, PMID 22409430, PMID 18238778, PMID 16460752, PMID 24549054, PMID 7772607, PMID 14702039, PMID 17974005